A KEGG organism pathway
Organism: Buchnera aphidicola LL01 (Acyrthosiphon pisum) (Prokaryotes > Bacteria > Enterobacteria > Buchnera)
Genes are placed on KEGG's reference pathway by orthology. The organism may not use every step.

[Reaction sequence 1]
1) Acetyl-[acyl-carrier protein] + Malonyl-[acyl-carrier protein] => Acetoacetyl-[acp]. Acetyl-[acyl-carrier protein] + Malonyl-[acyl-carrier protein] <=> Acetoacetyl-[acp] + CO2 + Acyl-carrier protein (R04355, EC 2.3.1.41). Catalysed by 3-oxoacyl-[acyl-carrier-protein] synthase I: CWO_00435.
2) Acetoacetyl-[acp] => (3R)-3-Hydroxybutanoyl-[acyl-carrier protein]. (3R)-3-Hydroxybutanoyl-[acyl-carrier protein] + NADP+ <=> Acetoacetyl-[acp] + NADPH + H+ (R04533, EC 1.1.1.100). Catalysed by 3-oxoacyl-[acyl-carrier protein] reductase: CWO_01850.
3) (3R)-3-Hydroxybutanoyl-[acyl-carrier protein] => But-2-enoyl-[acyl-carrier protein]. (3R)-3-Hydroxybutanoyl-[acyl-carrier protein] <=> But-2-enoyl-[acyl-carrier protein] + H2O (R04428, EC 4.2.1.59). Catalysed by 3-hydroxyacyl-[acyl-carrier-protein] dehydratase: fabZ (CWO_01245).
4) But-2-enoyl-[acyl-carrier protein] => Butyryl-[acp]. Butyryl-[acp] + NAD+ <=> But-2-enoyl-[acyl-carrier protein] + NADH + H+ (R04429, EC 1.3.1.9). Catalysed by enoyl-[acyl-carrier protein] reductase I: CWO_01385. Alternatively: Butyryl-[acp] + NADP+ <=> But-2-enoyl-[acyl-carrier protein] + NADPH + H+ (R04430, EC 1.3.1.10). Catalysed by enoyl-[acyl-carrier protein] reductase I: CWO_01385.
5) Butyryl-[acp] + Malonyl-[acyl-carrier protein] => 3-Oxohexanoyl-[acp]. Butyryl-[acp] + Malonyl-[acyl-carrier protein] <=> 3-Oxohexanoyl-[acp] + CO2 + Acyl-carrier protein (R04952, EC 2.3.1.41). Catalysed by 3-oxoacyl-[acyl-carrier-protein] synthase I: CWO_00435.
6) 3-Oxohexanoyl-[acp] => (3R)-3-Hydroxyhexanoyl-[acyl-carrier protein]. (3R)-3-Hydroxyhexanoyl-[acyl-carrier protein] + NADP+ <=> 3-Oxohexanoyl-[acp] + NADPH + H+ (R04953, EC 1.1.1.100). Catalysed by 3-oxoacyl-[acyl-carrier protein] reductase: CWO_01850.
7) (3R)-3-Hydroxyhexanoyl-[acyl-carrier protein] => trans-Hex-2-enoyl-[acp]. (3R)-3-Hydroxyhexanoyl-[acyl-carrier protein] <=> trans-Hex-2-enoyl-[acp] + H2O (R04954, EC 4.2.1.59). Catalysed by 3-hydroxyacyl-[acyl-carrier-protein] dehydratase: fabZ.
8) trans-Hex-2-enoyl-[acp] => Hexanoyl-[acp]. Hexanoyl-[acp] + NAD+ <=> trans-Hex-2-enoyl-[acp] + NADH + H+ (R04955, EC 1.3.1.9). Catalysed by enoyl-[acyl-carrier protein] reductase I: CWO_01385. Alternatively: Hexanoyl-[acp] + NADP+ <=> trans-Hex-2-enoyl-[acp] + NADPH + H+ (R04956, EC 1.3.1.10). Catalysed by enoyl-[acyl-carrier protein] reductase I: CWO_01385.
9) Hexanoyl-[acp] + Malonyl-[acyl-carrier protein] => 3-Oxooctanoyl-[acp]. Hexanoyl-[acp] + Malonyl-[acyl-carrier protein] <=> 3-Oxooctanoyl-[acp] + CO2 + Acyl-carrier protein (R04957, EC 2.3.1.41). Catalysed by 3-oxoacyl-[acyl-carrier-protein] synthase I: CWO_00435.
10) 3-Oxooctanoyl-[acp] => (3R)-3-Hydroxyoctanoyl-[acyl-carrier protein]. (3R)-3-Hydroxyoctanoyl-[acyl-carrier protein] + NADP+ <=> 3-Oxooctanoyl-[acp] + NADPH + H+ (R04536, EC 1.1.1.100). Catalysed by 3-oxoacyl-[acyl-carrier protein] reductase: CWO_01850.
11) (3R)-3-Hydroxyoctanoyl-[acyl-carrier protein] => trans-Oct-2-enoyl-[acp]. (3R)-3-Hydroxyoctanoyl-[acyl-carrier protein] <=> trans-Oct-2-enoyl-[acp] + H2O (R04537, EC 4.2.1.59). Catalysed by 3-hydroxyacyl-[acyl-carrier-protein] dehydratase: fabZ.
12) trans-Oct-2-enoyl-[acp] => Octanoyl-[acp]. Octanoyl-[acp] + NAD+ <=> trans-Oct-2-enoyl-[acp] + NADH + H+ (R04958, EC 1.3.1.9). Catalysed by enoyl-[acyl-carrier protein] reductase I: CWO_01385. Alternatively: Octanoyl-[acp] + NADP+ <=> trans-Oct-2-enoyl-[acp] + NADPH + H+ (R04959, EC 1.3.1.10). Catalysed by enoyl-[acyl-carrier protein] reductase I: CWO_01385.
13) Octanoyl-[acp] + Malonyl-[acyl-carrier protein] => 3-Oxodecanoyl-[acp]. Octanoyl-[acp] + Malonyl-[acyl-carrier protein] <=> 3-Oxodecanoyl-[acp] + CO2 + Acyl-carrier protein (R04960, EC 2.3.1.41). Catalysed by 3-oxoacyl-[acyl-carrier-protein] synthase I: CWO_00435.
14) 3-Oxodecanoyl-[acp] => (3R)-3-Hydroxydecanoyl-[acyl-carrier protein]. (3R)-3-Hydroxydecanoyl-[acyl-carrier protein] + NADP+ <=> 3-Oxodecanoyl-[acp] + NADPH (R04534, EC 1.1.1.100). Catalysed by 3-oxoacyl-[acyl-carrier protein] reductase: CWO_01850.
15) (3R)-3-Hydroxydecanoyl-[acyl-carrier protein] => trans-Dec-2-enoyl-[acp]. (3R)-3-Hydroxydecanoyl-[acyl-carrier protein] <=> trans-Dec-2-enoyl-[acp] + H2O (R04535, EC 4.2.1.59). Catalysed by 3-hydroxyacyl-[acyl-carrier-protein] dehydratase: fabZ.
16) trans-Dec-2-enoyl-[acp] => Decanoyl-[acp]. Decanoyl-[acp] + NAD+ <=> trans-Dec-2-enoyl-[acp] + NADH + H+ (R04961, EC 1.3.1.9). Catalysed by enoyl-[acyl-carrier protein] reductase I: CWO_01385. Alternatively: Decanoyl-[acp] + NADP+ <=> trans-Dec-2-enoyl-[acp] + NADPH + H+ (R04962, EC 1.3.1.10). Catalysed by enoyl-[acyl-carrier protein] reductase I: CWO_01385.
17) Decanoyl-[acp] + Malonyl-[acyl-carrier protein] => 3-Oxododecanoyl-[acp]. Decanoyl-[acp] + Malonyl-[acyl-carrier protein] <=> 3-Oxododecanoyl-[acp] + CO2 + Acyl-carrier protein (R04963, EC 2.3.1.41). Catalysed by 3-oxoacyl-[acyl-carrier-protein] synthase I: CWO_00435.
18) 3-Oxododecanoyl-[acp] => (3R)-3-Hydroxydodecanoyl-[acyl-carrier protein]. (3R)-3-Hydroxydodecanoyl-[acyl-carrier protein] + NADP+ <=> 3-Oxododecanoyl-[acp] + NADPH + H+ (R04964, EC 1.1.1.100). Catalysed by 3-oxoacyl-[acyl-carrier protein] reductase: CWO_01850.
19) (3R)-3-Hydroxydodecanoyl-[acyl-carrier protein] => trans-Dodec-2-enoyl-[acp]. (3R)-3-Hydroxydodecanoyl-[acyl-carrier protein] <=> trans-Dodec-2-enoyl-[acp] + H2O (R04965, EC 4.2.1.59). Catalysed by 3-hydroxyacyl-[acyl-carrier-protein] dehydratase: fabZ.
20) trans-Dodec-2-enoyl-[acp] => Dodecanoyl-[acyl-carrier protein]. Dodecanoyl-[acyl-carrier protein] + NAD+ <=> trans-Dodec-2-enoyl-[acp] + NADH + H+ (R04724, EC 1.3.1.9). Catalysed by enoyl-[acyl-carrier protein] reductase I: CWO_01385. Alternatively: Dodecanoyl-[acyl-carrier protein] + NADP+ <=> trans-Dodec-2-enoyl-[acp] + NADPH + H+ (R04725, EC 1.3.1.10). Catalysed by enoyl-[acyl-carrier protein] reductase I: CWO_01385.
21) Dodecanoyl-[acyl-carrier protein] + Malonyl-[acyl-carrier protein] => 3-Oxotetradecanoyl-[acp]. Dodecanoyl-[acyl-carrier protein] + Malonyl-[acyl-carrier protein] <=> 3-Oxotetradecanoyl-[acp] + CO2 + Acyl-carrier protein (R04726, EC 2.3.1.41). Catalysed by 3-oxoacyl-[acyl-carrier-protein] synthase I: CWO_00435.
22) 3-Oxotetradecanoyl-[acp] => (3R)-3-Hydroxytetradecanoyl-[acyl-carrier protein]. (3R)-3-Hydroxytetradecanoyl-[acyl-carrier protein] + NADP+ <=> 3-Oxotetradecanoyl-[acp] + NADPH + H+ (R04566, EC 1.1.1.100). Catalysed by 3-oxoacyl-[acyl-carrier protein] reductase: CWO_01850.
23) (3R)-3-Hydroxytetradecanoyl-[acyl-carrier protein] => trans-Tetradec-2-enoyl-[acp]. (3R)-3-Hydroxytetradecanoyl-[acyl-carrier protein] <=> trans-Tetradec-2-enoyl-[acp] + H2O (R04568, EC 4.2.1.59). Catalysed by 3-hydroxyacyl-[acyl-carrier-protein] dehydratase: fabZ.
24) trans-Tetradec-2-enoyl-[acp] => Tetradecanoyl-[acp]. Tetradecanoyl-[acp] + NAD+ <=> trans-Tetradec-2-enoyl-[acp] + NADH + H+ (R04966, EC 1.3.1.9). Catalysed by enoyl-[acyl-carrier protein] reductase I: CWO_01385. Alternatively: Tetradecanoyl-[acp] + NADP+ <=> trans-Tetradec-2-enoyl-[acp] + NADPH + H+ (R04967, EC 1.3.1.10). Catalysed by enoyl-[acyl-carrier protein] reductase I: CWO_01385.
25) Tetradecanoyl-[acp] + Malonyl-[acyl-carrier protein] => 3-Oxohexadecanoyl-[acp]. Tetradecanoyl-[acp] + Malonyl-[acyl-carrier protein] <=> 3-Oxohexadecanoyl-[acp] + CO2 + Acyl-carrier protein (R04968, EC 2.3.1.41). Catalysed by 3-oxoacyl-[acyl-carrier-protein] synthase I: CWO_00435.
26) 3-Oxohexadecanoyl-[acp] => (3R)-3-Hydroxypalmitoyl-[acyl-carrier protein]. (3R)-3-Hydroxypalmitoyl-[acyl-carrier protein] + NADP+ <=> 3-Oxohexadecanoyl-[acp] + NADPH + H+ (R04543, EC 1.1.1.100). Catalysed by 3-oxoacyl-[acyl-carrier protein] reductase: CWO_01850.
27) (3R)-3-Hydroxypalmitoyl-[acyl-carrier protein] => trans-Hexadec-2-enoyl-[acp]. (3R)-3-Hydroxypalmitoyl-[acyl-carrier protein] <=> trans-Hexadec-2-enoyl-[acp] + H2O (R04544, EC 4.2.1.59). Catalysed by 3-hydroxyacyl-[acyl-carrier-protein] dehydratase: fabZ.
28) trans-Hexadec-2-enoyl-[acp] => Hexadecanoyl-[acp]. Hexadecanoyl-[acp] + NAD+ <=> trans-Hexadec-2-enoyl-[acp] + NADH + H+ (R04969, EC 1.3.1.9). Catalysed by enoyl-[acyl-carrier protein] reductase I: CWO_01385. Alternatively: Hexadecanoyl-[acp] + NADP+ <=> trans-Hexadec-2-enoyl-[acp] + NADPH + H+ (R04970, EC 1.3.1.10). Catalysed by enoyl-[acyl-carrier protein] reductase I: CWO_01385.

[Further reactions]
* Malonyl-CoA => Malonyl-[acyl-carrier protein]. Malonyl-CoA + Acyl-carrier protein <=> CoA + Malonyl-[acyl-carrier protein] (R01626, EC 2.3.1.39). Catalysed by [acyl-carrier-protein] S-malonyltransferase: CWO_01840, CWO_01845.
* Hexadecanoyl-[acp] => 3-Oxostearoyl-[acp]. Hexadecanoyl-[acp] + Malonyl-[acyl-carrier protein] <=> 3-Oxostearoyl-[acp] + Acyl-carrier protein + CO2 (R07762, EC 2.3.1.41). Catalysed by 3-oxoacyl-[acyl-carrier-protein] synthase I: CWO_00435.
* 3-Oxostearoyl-[acp] => (3R)-3-Hydroxyoctadecanoyl-[acyl-carrier protein]. 3-Oxostearoyl-[acp] + NADPH + H+ <=> (3R)-3-Hydroxyoctadecanoyl-[acyl-carrier protein] + NADP+ (R07763, EC 1.1.1.100). Catalysed by 3-oxoacyl-[acyl-carrier protein] reductase: CWO_01850.
* (3R)-3-Hydroxyoctadecanoyl-[acyl-carrier protein] => (2E)-Octadecenoyl-[acp]. (3R)-3-Hydroxyoctadecanoyl-[acyl-carrier protein] <=> (2E)-Octadecenoyl-[acp] + H2O (R07764, EC 2.3.1.-, 4.2.1.-). Catalysed by 3-hydroxyacyl-[acyl-carrier-protein] dehydratase: fabZ.
* (2E)-Octadecenoyl-[acp] => Octadecanoyl-[acyl-carrier protein]. (2E)-Octadecenoyl-[acp] + NADH + H+ <=> Octadecanoyl-[acyl-carrier protein] + NAD+ (R07765, EC 1.3.1.9). Catalysed by enoyl-[acyl-carrier protein] reductase I: CWO_01385.

The pathway described above: Fatty acid metabolism - Buchnera aphidicola LL01 (Acyrthosiphon pisum)
KEGG pathway bua01212
Class: Pathway map

[Modules complete in this genome]
* Fatty acid biosynthesis, elongation (M00083)
